Nitrogen metabolism - Vibrio parahaemolyticus O1:K33 CDC_K4557
KEGG pathway vpk00910
Organism: Vibrio parahaemolyticus O1:K33 CDC_K4557 (Prokaryotes > Bacteria > other Gammaproteobacteria > Vibrio)
Genes are placed on KEGG's reference pathway by orthology. The organism may not use every step.
Class: Metabolism > Energy metabolism

The biological process of the nitrogen cycle is a complex interplay among many microorganisms catalyzing different reactions, where nitrogen is found in various oxidation states ranging from +5 in nitrate to -3 in ammonia. The core nitrogen cycle involves four reduction pathways and two oxidation pathways. Nitrogen fixation is the process of reducing atmospheric molecular nitrogen to ammonia, a biologically useful reduced form incorporated into amino acids and other vital compounds. The ability of fixing atmospheric nitrogen by the nitrogenase enzyme complex is present in restricted prokaryotes (diazotrophs). The other reduction pathways are assimilatory nitrate reduction and dissimilatory nitrate reduction both for conversion to ammonia, and denitrification. Denitrification is a respiration in which nitrate or nitrite is reduced as a terminal electron acceptor under low oxygen or anoxic conditions, producing gaseous nitrogen compounds (N2, NO and N2O) to the atmosphere. The two oxidation pathways are nitrification and anaerobic ammonium oxidation (anammox). Nitrification is the oxidation of ammonia (NH3) with oxygen into nitrite followed by the oxidation of nitrite into nitrate. The first step is performed by ammonia-oxidizing microorganisms (e.g., Nitrosomonas and Nitrosococcus) and the second step by nitrite-oxidizing microorganisms (e.g., Nitrobacter). Anammox is a biochemical process of oxidizing ammonium (NH4+) into dinitrogen gas (N2) using nitrite as an electron acceptor. It occurs in the anammoxosome, a membrane bound compartment inside the cytoplasm, of anammox bacteria (e.g., Planctomycetes).

Dissimilatory nitrate reduction, nitrate => ammonia (module M00530, complete in this genome)
Step 1: Nitrate => Nitrite. Nitrite + Acceptor + H2O <=> Nitrate + Reduced acceptor (R00798, EC 1.7.99.-). Catalysed by assimilatory nitrate reductase catalytic subunit: M636_04705; nitrate reductase (cytochrome): M636_05385; nitrate reductase (cytochrome), electron transfer subunit: M636_05390. Alternatively: 2 Ferrocytochrome + Nitrate <=> 2 Ferricytochrome + Nitrite + H2O (R03071, EC 1.9.6.1). Catalysed by nitrate reductase (cytochrome): M636_05385.
Step 2: Nitrite => Ammonia. Ammonia + 3 NAD+ + 2 H2O <=> Nitrite + 3 NADH + 3 H+ (R00787, EC 1.7.1.15). Catalysed by nitrite reductase (NADH) large subunit: M636_04315, M636_04665; nitrite reductase (NADH) small subunit: nirD (M636_04310), M636_04660. Alternatively: Ammonia + 2 H2O + 6 Ferricytochrome c <=> Nitrite + 6 Ferrocytochrome c + 6 H+ (R05712, EC 1.7.2.2). Catalysed by nitrite reductase (cytochrome c-552): nrfA (M636_12185).

Further reactions
- Ammonia => L-Glutamine. ATP + L-Glutamate + Ammonia <=> ADP + Orthophosphate + L-Glutamine (R00253, EC 6.3.1.2). Catalysed by glutamine synthetase: glnA (M636_21190).
- L-Glutamate <=> Ammonia. L-Glutamate + NAD+ + H2O <=> 2-Oxoglutarate + Ammonia + NADH + H+ (R00243, EC 1.4.1.2). Catalysed by glutamate dehydrogenase: M636_14045.
- L-Glutamate <=> Ammonia. L-Glutamate + NADP+ + H2O <=> 2-Oxoglutarate + Ammonia + NADPH + H+ (R00248, EC 1.4.1.13). Catalysed by glutamate synthase (NADPH) large chain: gltB (M636_19400), gltB (M636_19410); glutamate synthase (NADPH) small chain: gltD (M636_19405), M636_19415, M636_15800.
- L-Glutamine => L-Glutamate. 2 L-Glutamate + NADP+ <=> L-Glutamine + 2-Oxoglutarate + NADPH + H+ (R00114, EC 1.4.1.13). Catalysed by glutamate synthase (NADPH) large chain: gltB; glutamate synthase (NADPH) small chain: gltD, M636_19415, M636_15800.
- CO2 => HCO3-. HCO3- + H+ <=> CO2 + H2O (R10092, EC 4.2.1.1). Catalysed by carbonic anhydrase: M636_09385; carbonic anhydrase: M636_06350, M636_00440.
- Hydroxylamine => Ammonia. Ammonia + NAD+ + H2O <=> Hydroxylamine + NADH + H+ (R00143, EC 1.7.99.1). Catalysed by hydroxylamine reductase: M636_15845.
- 2-Nitropropane => Nitrite. Ethylnitronate + Oxygen + Reduced FMN <=> Acetaldehyde + Nitrite + FMN + H2O (R00025, EC 1.13.12.16). Catalysed by nitronate monooxygenase: M636_00795.

Other genes on the map
- M636_04680: nitrate ABC transporter substrate-binding protein [K15576]
- M636_04675: nitrate ABC transporter permease [K15577]
- M636_04670: spermidine/putrescine ABC transporter ATP-binding protein [K15578; EC 7.3.2.4]

Compounds on the reference map, across all species
Oxygen; CO2; Ammonia; L-Glutamate; Formate; L-Glutamine; Nitrite; Carbamoyl phosphate; Hydroxylamine; Nitrate; HCO3-; Formamide; Nitric oxide; Nitrogen; Nitrile; Nitrous oxide; Cyanate; Carbamate; Hydrazine; Nitroalkane

Modules complete in this genome
- Dissimilatory nitrate reduction, nitrate => ammonia (M00530)

Related pathways
- Arginine biosynthesis; Alanine, aspartate and glutamate metabolism; Cyanoamino acid metabolism; Glyoxylate and dicarboxylate metabolism; Methane metabolism; Other carbon fixation pathways
